Porphyrin and chlorophyll metabolism in Ruminococcaceae bacterium P7
Subsystem of 1200751.0 (lanl/friendlyNets), a genome-scale metabolic model of Ruminococcaceae bacterium P7. It holds 18 reactions and 3 genes.
The model file names no subsystems; reactions are grouped by the subsystem or pathway that their identifiers have in BiGG, VMH, KEGG or MetaCyc, so a group may be only a fragment of its pathway.

1. ATP:cob(I)yrinic acid-a,c-diamide Cobeta-adenosyltransferase (rxn03535_c0), EC 2.5.1.17
   Cob(I)yrinate diamide + ATP + H+ → Triphosphate + Adenosyl cobyrinate diamide  (cytosol)
   Genes: SCX05326.1

2. ATP:cobinamide Cobeta-adenosyltransferase (rxn05029_c0), EC 2.5.1.17
   Cobinamide + ATP + H+ → Adenosyl cobinamide + Triphosphate  (cytosol)
   Genes: SCX05326.1

3. Adenosyl cobinamide kinase (rxn03536_c0), EC 2.7.1.156
   ATP + Adenosyl cobinamide → Adenosyl cobinamide phosphate + ADP + H+  (cytosol)

4. Adenosyl cobinamide phosphate guanyltransferase (rxn03537_c0), EC 2.7.7.62
   GTP + Adenosyl cobinamide phosphate → Adenosylcobinamide-GDP + PPi + H+  (cytosol)

5. Adenosylcobalamin 5'-phosphate synthase (rxn03538_c0), EC 2.7.8.26
   alpha-Ribazole + Adenosylcobinamide-GDP → H+ + GMP + Calomide  (cytosol)

6. ATP:cob(I)alamin Co-beta-adenosyltransferase (rxn01084_c0), EC 2.5.1.17
   Cbl + ATP → Calomide + Triphosphate  (cytosol)
   Genes: SCX05326.1

7. Nicotinate-nucleotide:dimethylbenzimidazole phospho-D-ribosyltransferase (rxn02897_c0), EC 2.4.2.21
   Nicotinate ribonucleotide + Dimethylbenzimidazole → H+ + Niacin + alpha-Ribazole 5'-phosphate  (cytosol)

8. alpha-ribazole 5-phosphate phosphatase (rxn03150_c0), EC 3.1.3.73
   alpha-Ribazole 5'-phosphate + H2O → alpha-Ribazole + Phosphate  (cytosol)
   Genes: SCX24399.1

9. 7(1)-hydroxychlorophyll-a:NAD+ oxidoreductase (rxn15939_c0), EC 1.1.1.294
   NAD + 7(1)-Hydroxychlorophyll a → NADH + H+ + Chlorophyll b  (cytosol)

10. L-Glutamate:tRNA(Glu) ligase (AMP-forming) (rxn06937_c0), EC 6.1.1.17, 6.1.1.24
   tRNA-Glu + ATP + L-Glutamate → L-Glutamyl-tRNA-Glu + PPi + AMP + H+  (cytosol)
   Genes: SCX04819.1 or SCX04819.1

11. L-glutamate-semialdehyde: NADP+ oxidoreductase(L-glutamyl-tRNA(Glu)-forming) (rxn06591_c0), EC 1.2.1.70
   NADPH + H+ + L-Glutamyl-tRNA-Glu → NADP + L-Glutamate1-semialdehyde + tRNA-Glu  (cytosol)

12. (S)-4-Amino-5-oxopentanoate 4,5-aminomutase (rxn01629_c0), EC 5.4.3.8
   L-Glutamate1-semialdehyde → 5-Aminolevulinate  (cytosol)

13. 5-aminolevulinate hydro-lyase (adding 5-aminolevulinate and cyclizing; porphobilinogen-forming) (rxn00029_c0), EC 4.2.1.24
   2 5-Aminolevulinate → 2 H2O + H+ + Porphobilinogen  (cytosol)

14. porphobilinogen:(4-[2-carboxyethyl]-3-[carboxymethyl]pyrrol-2-yl)methyltransferase (hydrolysing) (rxn00060_c0), EC 2.5.1.61, 4.3.1.8
   4 Porphobilinogen + H2O → Hydroxymethylbilane + 4 NH3  (cytosol)

15. Hydroxymethylbilane hydro-lyase(cyclizing) (rxn02264_c0), EC 4.2.1.75
   Hydroxymethylbilane → UroporphyrinogenIII + H2O  (cytosol)

16. S-Adenosyl-L-methionine:uroporphyrin-III C-methyltransferase (rxn02287_c0), EC 2.1.1.107
   2 S-Adenosyl-L-methionine + UroporphyrinogenIII → 2 S-Adenosyl-homocysteine + H+ + Precorrin 2  (cytosol)

17. S-Adenosyl-L-methionine:uroporphyrin-III C-methyltransferase (rxn02774_c0), EC 1.3.1.76
   Precorrin 2 + NAD → Sirohydrochlorin + NADH + 2 H+  (cytosol)

18. S-Adenosyl-L-methionine:uroporphyrin-III C-methyltransferase (rxn02056_c0), EC 4.99.1.4
   Sirohydrochlorin + Fe2+ → 2 H+ + Siroheme  (cytosol)